One subsystem of SRR9275357.asm1 (Gibbons-Lab/2021_microbiome_course_data), a genome-scale metabolic model of an organism or community that the file does not name: 3 reactions and 2 genes.
The model file names no subsystems; reactions are grouped by the subsystem or pathway that their identifiers have in BiGG, VMH, KEGG or MetaCyc, so a group may be only a fragment of its pathway.

reaction | equation | compartment | EC | gene rule | PMID
Galactose-6-phosphate isomerase | D-Galactose 6-phosphate <=> D-Tagatose 6-phosphate | cytosol | - | - | -
Galactose 1 phosphate uridylyltransferase | Alpha-D-Galactose 1-phosphate + H+ + UTP <=> Diphosphate + UDPgalactose | cytosol | 2.7.7.10, 2.7.7.64 | k141_25_10 | -
Raffinose galactohydrolase | H2O + Raffinose => D-Galactose + Sucrose | cytosol | 3.2.1.22 | k141_53_18 | -

Subsystem: Galactose metabolism